Cardiolipin Biosynthesis CL(16:0/22:5(7Z,10Z,13Z,16Z,19Z)/20:2(11Z,14Z)/18:2(9Z,12Z)) (SMP0208059)

Organism: Homo sapiens
Category: Metabolite Pathway / Metabolic

Description:
Cardiolipin (CL) is an important component of the inner mitochondrial membrane where it constitutes about 20% of the total lipid composition. It is essential for the optimal function of numerous enzymes that are involved in mitochondrial energy metabolism (Wikipedia). Cardiolipin biosynthesis occurs mainly in the mitochondria, but there also exists an alternative synthesis route for CDP-diacylglycerol that takes place in the endoplasmic reticulum. This second route may supplement this pathway. All membrane-localized enzymes are coloured dark green in the image. First, dihydroxyacetone phosphate (or glycerone phosphate) from glycolysis is used by the cytosolic enzyme glycerol-3-phosphate dehydrogenase [NAD(+)] to synthesize sn-glycerol 3-phosphate. Second, the mitochondrial outer membrane enzyme glycerol-3-phosphate acyltransferase esterifies an acyl-group to the sn-1 position of sn-glycerol 3-phosphate to form 1-acyl-sn-glycerol 3-phosphate (lysophosphatidic acid or LPA). Third, the enzyme 1-acyl-sn-glycerol-3-phosphate acyltransferase converts LPA into phosphatidic acid (PA or 1,2-diacyl-sn-glycerol 3-phosphate) by esterifying an acyl-group to the sn-2 position of the glycerol backbone. PA is then transferred to the inner mitochondrial membrane to continue cardiolipin synthesis. Fourth, magnesium-dependent phosphatidate cytidylyltransferase catalyzes the conversion of PA into CDP-diacylglycerol. Fifth, CDP-diacylglycerol--glycerol-3-phosphate 3-phosphatidyltransferase synthesizes phosphatidylglycerophosphate (PGP). Sixth, phosphatidylglycerophosphatase and protein-tyrosine phosphatase dephosphorylates PGP to form phosphatidylglycerol (PG). Last, cardiolipin synthase catalyzes the synthesis of cardiolipin by transferring a phosphatidyl group from a second CDP-diacylglycerol to PG. It requires a divalent metal cation cofactor.

Proteins:
Glycerol-3-phosphate dehydrogenase [NAD(+)], cytoplasmic (GPD1, P21695); 1-Acyl-sn-glycerol-3-phosphate acyltransferase epsilon (AGPAT5, Q9NUQ2); Phosphatidate cytidylyltransferase 2 (CDS2, O95674); CDP-diacylglycerol--glycerol-3-phosphate 3-phosphatidyltransferase, mitochondrial (PGS1, Q32NB8); Phosphatidylglycerophosphatase and protein-tyrosine phosphatase 1 (PTPMT1, Q8WUK0); Cardiolipin synthase (CRLS1, Q9UJA2); Glycerol-3-phosphate acyltransferase

Genes in the diagram:
GPAM

Metabolites:
CDP-DG(16:0/22:5(7Z,10Z,13Z,16Z,19Z)); CDP-DG(20:2(11Z,14Z)/18:2(9Z,12Z)); Clupanodonoyl-CoA; Coenzyme A; Cytidine monophosphate; Cytidine triphosphate; Dihydroxyacetone phosphate; Glycerol 3-phosphate; Hydrogen Ion; LysoPA(16:0/0:0); NAD; NADH; PA(16:0/22:5(7Z,10Z,13Z,16Z,19Z)); PG(16:0/16:0); PGP(16:0/22:5(7Z,10Z,13Z,16Z,19Z)); Phosphate; Pyrophosphate; Water

Reactions among these elements:
1. Dihydroxyacetone phosphate + NADH => Glycerol 3-phosphate + NAD; enzyme: Glycerol-3-phosphate dehydrogenase [NAD(+)], cytoplasmic (GPD1)
2. LysoPA(16:0/0:0) + Clupanodonoyl-CoA => PA(16:0/22:5(7Z,10Z,13Z,16Z,19Z)) + Coenzyme A; enzyme: 1-Acyl-sn-glycerol-3-phosphate acyltransferase epsilon (AGPAT5)
3. Cytidine triphosphate + PA(16:0/22:5(7Z,10Z,13Z,16Z,19Z)) => Pyrophosphate + CDP-DG(16:0/22:5(7Z,10Z,13Z,16Z,19Z)); enzyme: Phosphatidate cytidylyltransferase 2 (CDS2)
4. CDP-DG(16:0/22:5(7Z,10Z,13Z,16Z,19Z)) + Glycerol 3-phosphate => PGP(16:0/22:5(7Z,10Z,13Z,16Z,19Z)) + Cytidine monophosphate; enzyme: CDP-diacylglycerol--glycerol-3-phosphate 3-phosphatidyltransferase, mitochondrial (PGS1)

References:
PMID 16678169, PMID 21173190, PMID 22409430, PMID 16460752, PMID 24549054, PMID 7772607, PMID 14702039, PMID 17974005